SRR9206218.asm1 (Gibbons-Lab/2021_microbiome_course_data): genome-scale metabolic model of an organism or community that the file does not name
File SRR9206218.asm1.xml.gz in the GitHub repository Gibbons-Lab/2021_microbiome_course_data.
Description: This model was built with CarveMe version 1.5.1

The model has 2420 reactions, 1510 metabolites and 556 genes. Metabolites by compartment: cytosol 977, extracellular space 274, periplasm 259.
The model file names no subsystems; reactions are grouped by the subsystem or pathway that their identifiers have in BiGG, VMH, KEGG or MetaCyc, so a group may be only a fragment of its pathway.

Subsystems (reactions, genes):
- Exchange and demand reactions: 267, 0
- Transport, Inner Membrane: 202, 57
- Transport: 153, 60
- Nucleotide Salvage Pathway: 104, 48
- Cofactor and Prosthetic Group Biosynthesis: 104, 79
- Alternate Carbon Metabolism: 96, 76
- Glycerophospholipid metabolism: 94, 14
- PHAs Metabolism: 94, 4
- Transport, Outer Membrane Porin: 85, 2
- Inorganic Ion Transport and Metabolism: 62, 39
- Amino Acid Metabolism: 47, 19
- Nucleotide Metabolism: 46, 18
- Transport, Outer Membrane: 45, 8
- Cell Envelope Biosynthesis: 45, 28
- Transport, extracellular: 40, 22
- Fatty Acid Metabolism: 37, 8
- Arginine and proline metabolism: 36, 26
- Oxidative Phosphorylation: 34, 29
- Reactions with no subsystem: 29, 21
- Purine and Pyrimidine Biosynthesis: 28, 28
- Glycolysis / Gluconeogenesis: 27, 35
- Murein Recycling: 26, 12
- Methionine Metabolism: 23, 15
- Valine, leucine, and isoleucine metabolism: 21, 13
- Pyrimidine metabolism: 21, 7
- Histidine metabolism: 20, 15
- Tyrosine, Tryptophan, and Phenylalanine Metabolism: 20, 17
- Pyruvate metabolism: 18, 21
- Transport, solvent extrusion: 17, 9
- Cysteine Metabolism: 16, 15
- Membrane Lipid Metabolism: 15, 9
- Threonine and Lysine Metabolism: 15, 21
- Folate Metabolism: 15, 15
- Cofactor and Prosthetic Group Metabolism: 15, 18
- Butanoate metabolism: 14, 8
- Amino acids and related molecules: 14, 12
- Glycine and Serine Metabolism: 13, 12
- Citric Acid Cycle: 12, 13
- Pentose phosphate pathway: 12, 11
- Purine metabolism: 11, 6
- Carbohydrates and related molecules: 11, 6
- Xenobiotic tolerance: 11, 4
- Nucleotides and nucleic acids: 10, 6
- Alanine and Aspartate Metabolism: 10, 11
- Nitrogen metabolism: 10, 6
- ATP-driven transport: 10, 4
- Murein Biosynthesis: 10, 5
- Lysine metabolism: 8, 5
- Polyprenyl Metabolism: 8, 4
- Valine, leucine and isoleucine degradation: 8, 3
- Metabolite Repair: 8, 1
- Alternate Carbon, Levulinate Metabolism: 7, 2
- Lysine biosynthesis: 7, 7
- Starch and sucrose metabolism: 7, 12
- Fatty acid activation: 7, 5
- Central Metabolism: 7, 9
- Mannan Metabolism: 7, 1
- Lipid Metabolism: 7, 3
- Glutamate metabolism: 7, 9
- Carbohydrate Metabolism: 6, 4
- Lipids: 6, 6
- Selenoamino acid metabolism: 6, 3
- Transport, ABC system: 6, 7
- Glycine, serine and threonine metabolism: 6, 7
- Aromatic Compound degradation: 6, 3
- Folate biosynthesis: 6, 3
- Iron uptake and metabolism: 6, 4
- Fatty Acid Degradation: 5, 6
- Propanoate metabolism: 5, 3
- Nucleotides: 5, 2
- Redox Metabolism: 5, 5
- Methylglyoxal Metabolism: 5, 9
- Fructose and mannose metabolism: 5, 5
- Alternate Carbon and Nitrogen source, Amines and Polyamines Metabolism: 5, 1
- 4 hydroxyphenylacetate catabolism: 5, 1
- Glyoxylate and dicarboxylate metabolism: 5, 6
- Anaplerotic Reactions: 5, 5
- NAD Metabolism: 5, 5
- Transport of unknown mechanism: 4, 0
- Sulfur metabolism: 4, 2
- Alginate biosynthesis: 4, 2
- Pyrimidine catabolism: 4, 4
- Secondary transporters: 4, 5
- Heavy Metal Tolerance: 4, 1
- Galactose metabolism: 4, 3
- Sterol Biosynthesis: 4, 1
- Fatty acid synthesis: 4, 6
- TCA cycle: 4, 4
- Terpenoid backbone biosynthesis: 4, 3
- Xylan Metabolism: 4, 2
- Amino acid metabolism: Valine, Leucine and Isoleucine biosynthesis: 3, 2
- Riboflavin metabolism: 3, 4
- Energy Production and Conversion: 3, 3
- Purine metabolism (De novo): 3, 4
- Phenylalanine, tyrosine and tryptophan biosynthesis: 3, 1
- Membrane bioenergetics: 3, 3
- Alternate Carbon and Nitrogen source, D Amino acids Metabolism: 3, 1
- One carbon pool by folate: 3, 5
- Channel-type facilitator: 3, 7
- Inositol phosphate metabolism: 3, 1
- Stickland Reaction: 3, 1
- Pantothenate and CoA biosynthesis: 2, 2
- Aromatic Acid Breakdown: 2, 2
- Glycerolipid metabolism: 2, 4
- Tryptophan metabolism: 2, 2
- Other Amino Acid Metabolism: 2, 1
- Alanine, aspartate and glutamate metabolism: 2, 1
- Nicotinate and nicotinamide metabolism: 2, 1
- ROS Detoxification: 2, 3
- Energy Metabolism: 2, 3
- Phosphate and sulfur: 2, 0
- Cholesterol metabolism: 2, 3
- Putative Transporters: 2, 2
- Glucan Metabolism: 2, 2
- Tyrosine metabolism: 2, 1
- Biomass and maintenance functions: 2, 2
- Gluconeogenesis: 2, 1
- Phosphonate and phosphate metabolism: 2, 1
- PEP-dependent transporter: 2, 1
- Aminosugar metabolism: 2, 5
- Cell Wall/Membrane/Envelope Metabolism: 2, 2
- 1 2 Propanediol Catabolism: 1, 0
- Alternate Carbon: 1, 1
- Urea cycle and metabolism of amino groups: 1, 1
- PHB byosynthesis: 1, 1
- Aminosugars metabolism: 1, 0
- Alternate Carbon, Butanediol Metabolism: 1, 1
- aminophosphonate metabolism: 1, 0
- Amino acid metabolism: Cysteine and Methionine metabolism: 1, 1
- IMP Biosynthesis: 1, 2
- Lysine degradation: 1, 0
- Ubiquinone Biosynthesis: 1, 1
- Cofactor and Prosthetic Group Biosynthesis, Pantothenate and CoA Biosynthesis: 1, 1
- Pentose and glucuronate interconversions: 1, 2
- Urea cycle/amino group metabolism: 1, 1
- Cell Envelope Biosynthesis, Cellulose Metabolism: 1, 1
- Other function: 1, 0
- Alternate Carbon, Ascorbate and Aldarate Metabolism: 1, 0
- Methane metabolism: 1, 2
- Glyoxylate Metabolism: 1, 1
- Photorespiration/Glyoxylate Degredation: 1, 1
- Calvin cycle/Pentose phosphate pathway: 1, 1
- Glutathione metabolism: 1, 1
- Hydrogen production: 1, 0
- Teichoic acid biosynthesis: 1, 1
- Sulfite metabolism: 1, 0
- Fatty acid elongation: 1, 5
- L-alpha-aminoadipic acid (L-AAA) biosynthesis: 1, 0
- Laminarine Metabolism: 1, 2
- Cofactor and Prosthetic Group Biosynthesis, Terpenoid backbone biosynthesis: 1, 1
- Cofactor biosynthesis: Folate biosynthesis: 1, 1
- beta-Alanine metabolism: 1, 3
- Respiratory chain: 1, 6
- Other: 1, 0
- NO3 transport: 1, 0
- Nitrite metabolism: 1, 1
- Ubiquinone and other terpenoid-quinone biosynthesis: 1, 0
- Phenylalanine metabolism: 1, 0
- Vitamins and Cofactor Biosynthesis: 1, 1
- CoA Biosynthesis: 1, 1
- Translation: 1, 2
- Glycogen and sucrose metabolism: 1, 1
- FUM transport: 1, 1
- Peptidoglycan Metabolism: 1, 1

Biomass reaction Biomass reaction: 0.000223 10-Formyltetrahydrofolate + 0.513689 L-Alanine + 0.000223 S-Adenosyl-L-methionine + 0.295792 L-Arginine + 0.241055 L-Asparagine + 0.241055 L-Aspartate + 54.1248 ATP + 0.005205 Calcium + 0.005205 Chloride + 0.000576 Coenzyme A + 0.0001 Co2+ + 0.133508 CTP + 0.000709 Copper + 0.09158 L-Cysteine + 0.026166 DATP + 0.027017 DCTP + 0.027017 DGTP + 0.026166 DTTP + 0.000223 Flavin adenine dinucleotide oxidized + 0.006715 Fe2+ + 0.007808 Iron (Fe3+) + 0.26316 L-Glutamine + 0.26316 L-Glutamate + 0.612638 Glycine + 0.215096 GTP + 48.6015 H2O + 0.094738 L-Histidine + 0.290529 L-Isoleucine + 0.195193 Potassium + 0.450531 L-Leucine + 0.343161 L-Lysine + 0.153686 L-Methionine + 0.008675 Magnesium + 0.000223 5,10-Methylenetetrahydrofolate + 0.000691 Manganese + 0.0001 Menaquinol 8 + 0.001831 Nicotinamide adenine dinucleotide + 0.000447 Nicotinamide adenine dinucleotide phosphate + 0.185265 L-Phenylalanine + 0.221055 L-Proline + 0.000223 Pyridoxal 5'-phosphate + 0.000223 Riboflavin C17H20N4O6 + 0.215792 L-Serine + 0.004338 Sulfate + 0.000223 5,6,7,8-Tetrahydrofolate + 0.000223 Thiamine diphosphate + 0.253687 L-Threonine + 0.056843 L-Tryptophan + 0.137896 L-Tyrosine + 0.1 Undecaprenyl-diphospho-N-acetylmuramoyl-(N-acetylglucosamine)-L-ala-D-glu-meso-2,6-diaminopimeloyl-D-ala-D-ala + 0.144104 UTP + 0.423162 L-Valine + 0.000341 Zinc => 53.95 ADP + 53.95 H+ + 53.9457 Phosphate + 0.773903 Diphosphate